AGORA2 Escherichia coli DEC11E: Methionine and cysteine metabolism
Organism: Escherichia coli DEC11E
26 reactions and 37 genes.

1. homoserine O-succinyltransferase (HSST), EC 2.3.1.46
   L-homoserine + Succinyl-CoA → Coenzyme A + O-Succinyl-L-homoserine  (cytosol)
   Genes: 868190.3.4504.peg

2. O-succinylhomoserine lyase reversible (SHSL1r), EC 4.2.99.9
   L-cysteine + O-Succinyl-L-homoserine ⇌ L-cystathionine + proton + Succinate  (cytosol)
   Genes: WP_001298967.1 or BD12_RS03120

3. cystathionine b-lyase (CYSTL), EC 4.4.1.8
   L-cystathionine + Water → L-homocysteine + Ammonium + Pyruvate  (cytosol)
   Genes: 868190.3.3485_18.peg

4. Cystathionine Beta-Synthase (CYSTS), EC 4.2.1.22
   L-homocysteine + L-serine → L-cystathionine + Water  (cytosol)
   Genes: 868190.3.2733_5.peg or 868190.3.2739_7.peg

5. Methionine Synthase (METS), EC 2.1.1.13
   5-Methyltetrahydrofolate + L-homocysteine → proton + L-methionine + 5,6,7,8-Tetrahydrofolate  (cytosol)
   Genes: 868190.3.4511.peg

6. Methionine Adenosyltransferase (METAT), EC 2.5.1.6
   ATP + Water + L-methionine → S-Adenosyl-L-methionine + hydrogenphosphate + Diphosphate  (cytosol)
   Genes: BD12_RS08160

7. S-adenosyl-L-methionine:(S)-coclaurine-N-methyltransferase (AMETCMT)
   S-Adenosyl-L-methionine + (S)-Coclaurine ⇌ S-Adenosyl-L-homocysteine + proton + (S)-N-Methylcoclaurine  (cytosol)
   Genes: WP_001286554.1 or BD12_RS15785

8. S-adenosylhomocysteine nucleosidase reversible (AHCYSNS_r), EC 3.2.2.9
   S-Adenosyl-L-homocysteine + Water ⇌ Adenine + S-Ribosyl-L-homocysteine  (cytosol)
   Genes: BD12_RS22545 and BD12_RS22545

9. S-ribosylhomocysteine cleavage enzyme (RHCCE), EC 4.4.1.21
   S-Ribosyl-L-homocysteine → 4,5-dihydroxy-2,3-pentanedione + L-homocysteine  (cytosol)
   Genes: WP_001130210.1 or BD12_RS09585

10. S-adenosyl-L-methionine:S-adenosyl-L-methionine 3-amino-3-carboxypropyltransferase (AMTH3A3CPT)
   3 S-Adenosyl-L-methionine ⇌ 3 5-Methylthioadenosine + 4 proton + Nicotianamine  (cytosol)
   Genes: BD12_RS10910

11. methionine g lyase (METGL), EC 4.4.1.11
   Water + L-methionine → 2-Oxobutanoate + Methanethiol + Ammonium  (cytosol)
   Genes: BD12_RS13740

12. O-succinylhomoserine lyase (elimination), reversible (SHSL4r), EC 4.2.99.9
   Water + O-Succinyl-L-homoserine ⇌ 2-Oxobutanoate + proton + Ammonium + Succinate  (cytosol)
   Genes: WP_001298967.1 or BD12_RS03120

13. L-methionine methanethiol-lyase (METML)
   L-methionine ⇌ 2-Aminobut-2-enoate + Methanethiol  (cytosol)
   Genes: BD12_RS13740

14. L-methionine-S-oxide reductase, reversible (METSOXR1r), EC 1.8.4.13, 1.8.4.14
   L-Methionine Sulfoxide + Reduced thioredoxin ⇌ Water + L-methionine + Oxidized thioredoxin  (cytosol)
   Genes: BD12_RS01615

15. cysteine synthase (Thiosulfate) (CYSS3r), EC 2.5.1.47
   O-Acetyl-L-serine + Reduced thioredoxin + thiosulfate(2-) ⇌ Acetate + L-cysteine + proton + Sulfite + Oxidized thioredoxin  (cytosol)
   Genes: BD12_RS10910

16. Cysteine Desulfhydrase (CYSDS), EC 4.4.1.1
   L-cysteine + Water → Hydrogen sulfide + Ammonium + Pyruvate  (cytosol)
   Genes: WP_001295517.1 or BD12_RS07595

17. cysteine synthase (CYSS), EC 2.5.1.47
   O-Acetyl-L-serine + Hydrogen sulfide → Acetate + L-cysteine + proton  (cytosol)
   Genes: 868190.3.2733_5.peg or 868190.3.2739_7.peg

18. O-Acetyl-L-homoserine succinate-lyase (adding cysteine) (METB1), EC 2.5.1.48
   O-Acetyl-L-homoserine + L-cysteine → Acetate + L-cystathionine + proton  (cytosol)
   Genes: 868190.3.4439.peg

19. 3-sulfolactate bisulfite-lyase (SLBSL)
   3-Sulfolactate ⇌ proton + Pyruvate + Sulfite  (cytosol)
   Genes: BD12_RS15240 or WP_001237796.1

20. 3-Mercaptopyruvate:Cyanide Sulfurtransferase (HMR_6515), EC 2.8.1.2
   3-mercaptopyruvate + Sulfite → Pyruvate + thiosulfate(2-)  (cytosol)
   Genes: WP_000951213.1 or BD12_RS19365

21. 3-Mercaptolactate:NAD+ Oxidoreductase (MCLOR), EC 1.1.1.27
   3-Mercaptolactate + Nicotinamide adenine dinucleotide ⇌ proton + 3-mercaptopyruvate + Nicotinamide adenine dinucleotide - reduced  (cytosol)
   Genes: BD12_RS04605

22. 3-Mercaptopyruvate Sulfurtransferase (MCPST), EC 2.8.1.2
   hydrogen cyanide + 3-mercaptopyruvate → proton + Pyruvate + thiocyanate  (cytosol)
   Genes: BD12_RS19365 or WP_000951213.1

23. RE3009C
   Phosphoadenosine phosphosulfate + Reduced thioredoxin → 2 proton + adenosine 3,5-bismonophosphate(4-) + Sulfite + Oxidized thioredoxin  (cytosol)
   Genes: (unknown gene and BD12_RS09175) or (WP_000526499.1 or WP_000534648.1 or WP_000213028.1)

24. Serine acetyltransferase (EC 2.3.1.30) (SERATi)
   Acetyl-CoA + L-serine → O-Acetyl-L-serine + Coenzyme A  (cytosol)
   Genes: 868190.3.2098_1.peg or 868190.3.385_4.peg or 868190.3.4122_1.peg

25. 2-keto-4-methylthiobutyrate transamination (UNK3), EC 2.6.1.5, 2.6.1.57
   2-keto-4-methylthiobutyrate + L-glutamate → 2-Oxoglutarate + L-methionine  (cytosol)
   Genes: BD12_RS20265

26. L-Serine Ammonia-Lyase Ec:4.3.1.17 (r0060)
   L-serine → Ammonium + Pyruvate  (cytosol)
   Genes: WP_000624298.1 or WP_000622115.1 or ((BD12_RS14470 or BD12_RS07125 or BD12_RS09005) and (BD12_RS07125 or BD12_RS09005 or BD12_RS14470))